PWY-8086-GS in an organism or community that the file does not name
Subsystem of R_gnavus (DriesClose/Validation-PaRMMoSaHN), a genome-scale metabolic model of an organism or community that the file does not name. It holds 3 reactions and 4 genes.

1. (S)-Lactate:NAD+ oxidoreductase, EC 1.1.1.27
   NAD + L-Lactate <-> H+ + Pyruvate + NADH  (cytosol)
   Genes: BPNJPA_02270
   KEGG R00703; MetaNetX MNXR101040

2. 3-Mercaptolactate:NAD+ oxidoreductase, EC 1.1.1.27
   NAD + 3-Mercaptolactate <-> H+ + NADH + Mercaptopyruvate  (cytosol)
   Genes: BPNJPA_02270
   KEGG R03104; MetaNetX MNXR107949

3. methylmalonyl-CoA carboxy-lyase, EC 4.1.1.9
   H+ + L-methylmalonyl-CoA -> CO2 + Propionyl-CoA  (cytosol)
   Genes: (BPNJPA_01105 or BPNJPA_07110) and BPNJPA_07125

Genes: BPNJPA_02270, BPNJPA_01105, BPNJPA_07110, BPNJPA_07125